AGORA2 Bifidobacterium sp MSTE12: Pentose phosphate pathway
Organism: Bifidobacterium sp MSTE12
19 reactions and 18 genes.

1. Deoxyribokinase, EC 2.7.1.15
   ATP + 2-deoxy-D-ribose => 2-deoxy-D-ribose 5-phosphate(2-) + ADP + H+  (cytosol)
   Genes: HMPREF1494_RS03935

2. Sedoheptulose 1,7-bisphosphate D-glyceraldehyde-3-phosphate-lyase, EC 4.1.2.13
   Sedoheptulose 1,7-bisphosphate <=> Dihydroxyacetone phosphate + D-Erythrose 4-phosphate  (cytosol)
   Genes: HMPREF1494_RS06495

3. Transaldolase, EC 2.2.1.2
   Glyceraldehyde 3-phosphate + Sedoheptulose 7-phosphate <=> D-Erythrose 4-phosphate + D-Fructose 6-phosphate  (cytosol)
   Genes: HMPREF1494_RS08065

4. Transketolase, EC 2.2.1.1
   D-Erythrose 4-phosphate + D-xylulose 5-phosphate(2-) <=> D-Fructose 6-phosphate + Glyceraldehyde 3-phosphate  (cytosol)
   Genes: HMPREF1494_RS08060

5. Transketolase, EC 2.2.1.1
   alpha-D-Ribose 5-phosphate + D-xylulose 5-phosphate(2-) <=> Glyceraldehyde 3-phosphate + Sedoheptulose 7-phosphate  (cytosol)
   Genes: HMPREF1494_RS08060

6. beta-D-Glucose-6-phosphateNADP+ 1-oxoreductase, EC 1.1.1.49
   beta-D-glucose 6-phosphate + NADP+ <=> 6-phospho-D-glucono-1,5-lactone + H+ + NADPH  (cytosol)
   Genes: HMPREF1494_RS03435

7. 6-Phosphogluconolactonase, EC 3.1.1.31
   6-phospho-D-glucono-1,5-lactone + H2O => 6-Phospho-D-gluconate + H+  (cytosol)
   Genes: HMPREF1494_RS03425

8. Phosphogluconate Dehydrogenase, EC 1.1.1.351, 1.1.1.44
   6-Phospho-D-gluconate + NADP+ => CO2 + NADPH + D-ribulose 5-phosphate(2-)  (cytosol)
   Genes: HMPREF1494_RS03420 or HMPREF1494_RS02715

9. Ribulose 5-Phosphate 3-Epimerase, EC 5.1.3.1
   D-ribulose 5-phosphate(2-) <=> D-xylulose 5-phosphate(2-)  (cytosol)
   Genes: HMPREF1494_RS09450 or HMPREF1494_RS07835 or HMPREF1494_RS10065

10. D-Xylulose 5-phosphate D-glyceraldehyde-3-phosphate-lyase, EC 4.1.2.22
   phosphate + D-xylulose 5-phosphate(2-) => Acetyl phosphate + Glyceraldehyde 3-phosphate + H2O  (cytosol)
   Genes: HMPREF1494_RS00580

11. Ribose-5-Phosphate Isomerase, EC 5.3.1.6
   alpha-D-Ribose 5-phosphate <=> D-ribulose 5-phosphate(2-)  (cytosol)
   Genes: HMPREF1494_RS01535

12. phosphogluconate dehydrogenase, NAD-dependent
   6-Phospho-D-gluconate + NAD+ => CO2 + NADH + D-ribulose 5-phosphate(2-)  (cytosol)
   Genes: HMPREF1494_RS03420 or HMPREF1494_RS02715

13. glucose 6-phosphate dehydrogenase
   D-Glucose 6-phosphate + NADP+ => 6-phospho-D-glucono-1,5-lactone + H+ + NADPH  (cytosol)
   Genes: HMPREF1494_RS03435

14. gluconokinase, EC 2.7.1.12
   ATP + D-gluconate => 6-Phospho-D-gluconate + ADP + H+  (cytosol)
   Genes: HMPREF1494_RS02725

15. Ribokinase, EC 2.7.1.15
   ATP + D-ribose => ADP + H+ + alpha-D-Ribose 5-phosphate  (cytosol)
   Genes: HMPREF1494_RS03935

16. Phosphoribosylpyrophosphate Synthetase, EC 2.7.6.1
   ATP + alpha-D-Ribose 5-phosphate <=> AMP + H+ + 5-Phospho-alpha-D-ribose 1-diphosphate  (cytosol)
   Genes: HMPREF1494_RS07575 or HMPREF1494_RS03930

17. D-Ribulokinase, EC 2.7.1.47
   ATP + D-ribulose => ADP + H+ + D-ribulose 5-phosphate(2-)  (cytosol)
   Genes: HMPREF1494_RS05895

18. L-ribulokinase (L-ribulose), EC 2.7.1.16
   ATP + L-Ribulose => ADP + H+ + L-Ribulose 5-phosphate  (cytosol)
   Genes: HMPREF1494_RS05895

19. Xylulokinase, EC 2.7.1.17
   ATP + D-xylulose => ADP + H+ + D-xylulose 5-phosphate(2-)  (cytosol)
   Genes: HMPREF1494_RS02020